Alanine, aspartate and glutamate metabolism in Lacticaseibacillus paracasei subsp. paracasei Lpp49
Subsystem of Lactobacillus paracasei subsp. paracasei Lpp49 (Tjmoutinho/Lactobacillus), a genome-scale metabolic model of Lacticaseibacillus paracasei subsp. paracasei Lpp49. It holds 13 reactions and 14 genes.
The model file names no subsystems; reactions are grouped by the subsystem or pathway that their identifiers have in BiGG, VMH, KEGG or MetaCyc, so a group may be only a fragment of its pathway.

1. Succinate-semialdehyde:NADP+ oxidoreductase, EC 1.2.1.16, 1.2.1.79
   H2O + NADP + 4-Oxobutanoate → NADPH + Succinate + 2 H+  (cytosol)
   Genes: 1256213_._3_._peg_._876

2. N-Acetyl-L-aspartate amidohydrolase, EC 3.5.1.15
   H2O + N-Acetyl-L-aspartate ⇌ Acetate + L-Aspartate  (cytosol)
   Genes: 1256213_._3_._peg_._1365

3. L-Aspartate:2-oxoglutarate aminotransferase, EC 2.6.1.1
   2-Oxoglutarate + L-Aspartate ⇌ L-Glutamate + Oxaloacetate  (cytosol)
   Genes: 1256213_._3_._peg_._1476 or 1256213_._3_._peg_._2739

4. L-Glutamate:ammonia ligase (ADP-forming), EC 6.3.1.2
   ATP + NH3 + L-Glutamate → ADP + Phosphate + L-Glutamine + H+  (cytosol)
   Genes: 1256213_._3_._peg_._1035

5. L-Glutamate:NADP+ oxidoreductase (transaminating), EC 1.4.1.13
   NADP + 2 L-Glutamate ⇌ NADPH + 2-Oxoglutarate + L-Glutamine + H+  (cytosol)
   Genes: 1256213_._3_._peg_._1903 and 1256213_._3_._peg_._1904

6. L-Glutamate:NADP+ oxidoreductase (deaminating), EC 1.4.1.3, 1.4.1.4
   H2O + NADP + L-Glutamate ⇌ NADPH + NH3 + 2-Oxoglutarate + H+  (cytosol)
   Genes: 1256213_._3_._peg_._1748

7. L-Citrulline:L-aspartate ligase (AMP-forming), EC 6.3.4.5
   ATP + L-Aspartate + Citrulline ⇌ PPi + AMP + 2 H+ + L-Argininosuccinate  (cytosol)
   Genes: 1256213_._3_._peg_._1161

8. 2-(Nomega-L-arginino)succinate arginine-lyase (fumarate-forming), EC 4.3.2.1
   L-Argininosuccinate ⇌ L-Arginine + Fumarate  (cytosol)
   Genes: 1256213_._3_._peg_._1162

9. L-Aspartate ammonia-lyase, EC 3.5.1.38, 4.3.1.1
   L-Aspartate ⇌ NH3 + Fumarate  (cytosol)
   Genes: 1256213_._3_._peg_._1211

10. Succinate-semialdehyde:NAD+ oxidoreductase, EC 1.2.1.16, 1.2.1.24
   H2O + NAD + 4-Oxobutanoate → NADH + Succinate + 2 H+  (cytosol)
   Genes: 1256213_._3_._peg_._876

11. Carbon-dioxide:ammonia ligase (ADP-forming,carbamate-phosphorylating), EC 6.3.4.16, 6.3.4.16-
   H2O + 2 ATP + CO2 + NH3 ⇌ 2 ADP + Phosphate + 3 H+ + Carbamoylphosphate  (cytosol)
   Genes: 1256213_._3_._peg_._1888

12. L-Alanine:NAD+ oxidoreductase (deaminating), EC 1.4.1.1
   H2O + NAD + L-Alanine ⇌ NADH + NH3 + Pyruvate + H+  (cytosol)
   Genes: 1256213_._3_._peg_._407

13. L-Asparagine amidohydrolase, EC 3.5.1.1, 3.5.1.38
   H2O + L-Asparagine → NH3 + L-Aspartate  (cytosol)
   Genes: 1256213_._3_._peg_._849

Genes: 1256213_._3_._peg_._876, 1256213_._3_._peg_._1162, 1256213_._3_._peg_._1365, 1256213_._3_._peg_._1035, 1256213_._3_._peg_._1888, 1256213_._3_._peg_._1748, 1256213_._3_._peg_._407, 1256213_._3_._peg_._1476, 1256213_._3_._peg_._2739, 1256213_._3_._peg_._1161, 1256213_._3_._peg_._1903, 1256213_._3_._peg_._1904, 1256213_._3_._peg_._849, 1256213_._3_._peg_._1211